output_pathwaytools_sf301 (PaulineGHG/aucomana): lipid IVA biosynthesis
Organism: an organism or community that the file does not name
3 reactions and 3 genes.

1. UDP-N-acetylglucosamine acetyltransferase
   UDP-N-acetyl-α-D-glucosamine + a (3R)-3-hydroxytetradecanoyl-[acp] → UDP-3-O-[(3R)-3-hydroxymyristoyl]-N-acetyl-α-D-glucosamine + a soluble [acyl-carrier protein]  (cytosol)
   Genes: SF0171

2. UDP-3-O-acyl N-acetylglucosamine deacetylase
   UDP-3-O-[(3R)-3-hydroxymyristoyl]-N-acetyl-α-D-glucosamine + H2O → UDP-3-O-(3-hydroxymyristoyl)-α-D-glucosamine + acetate  (cytosol)
   Genes: SF0093

3. UDP-3-O-(3-hydroxymyristoyl)-glucosamine N-acyltransferase
   a (3R)-3-hydroxytetradecanoyl-[acp] + UDP-3-O-(3-hydroxymyristoyl)-α-D-glucosamine → UDP-2-N,3-O-bis[(3R)-3-hydroxytetradecanoyl]-α-D-glucosamine + a soluble [acyl-carrier protein] + H+  (cytosol)
   Genes: SF0169